SRR9205695.asm1 (Gibbons-Lab/2021_microbiome_course_data): Cofactor and Prosthetic Group Metabolism
Organism: an organism or community that the file does not name
16 reactions and 19 genes.
The model file names no subsystems; reactions are grouped by the subsystem or pathway that their identifiers have in BiGG, VMH, KEGG or MetaCyc, so a group may be only a fragment of its pathway.

1. GTP cyclohydrolase II
   GTP + 3 H2O -> 2 5 Diamino 6 hydroxy 4 5 phosphoribosylamino pyrimidine + Formate + 2 H+ + Diphosphate  (cytosol)
   Genes: k141_37_144

2. ATP:GTP 3'-diphosphotransferase, EC 2.7.6.5
   ATP + GTP -> AMP + Guanosine 3'-diphosphate 5'-triphosphate + H+  (cytosol)
   Genes: k141_37_195
   Rhea 22088, 22089; KEGG R00429; MetaNetX MNXR100457

3. Nicotinamide ribonucleotide phosphohydrolase
   H2O + NMN -> Phosphate + N Ribosylnicotinamide  (cytosol)
   Genes: k141_39_345

4. Purine-nucleoside phosphorylase
   Phosphate + N Ribosylnicotinamide <-> Nicotinamide + Alpha-D-Ribose 1-phosphate + H+  (cytosol)
   Genes: k141_37_23

5. Nucleotide phosphatase
   Nicotinate D-ribonucleoside + Phosphate <-> Nicotinate + Alpha-D-Ribose 1-phosphate + H+  (cytosol)
   Genes: k141_37_23

6. Pantothenate synthase
   Beta-Alanine + ATP + (R)-Pantoate -> AMP + (R)-Pantothenate + Diphosphate + H+  (cytosol)
   Genes: k141_61_72

7. Phosphopantothenate-cysteine ligase
   D-4'-Phosphopantothenate + CTP + L-Cysteine -> N-((R)-4-Phosphopantothenoyl)-L-cysteine + CMP + Diphosphate + H+  (cytosol)
   Genes: k141_39_394

8. Riboflavin synthase
   4-(1-D-Ribitylamino)-5-aminouracil + 3,4-dihydroxy-2-butanone 4-phosphate -> 6,7-Dimethyl-8-(1-D-ribityl)lumazine + 2 H2O + Phosphate  (cytosol)
   Genes: k141_39_308

9. Staphyloferrin A Mediated Iron Acquisition
   Fe2+ + Staphyloferrin A <-> Iron bound extracellular staphyloferrin A  (extracellular space)
   Genes: k141_39_355

10. Staphyloferrin B Mediated Iron Acquisition
   Fe2+ + Staphyloferrin B <-> Iron bound extracellular staphyloferrin B  (extracellular space)
   Genes: k141_39_355

11. Superoxide dismutase
   2 Superoxide anion + 2 H+ -> Hydrogen peroxide + O2  (cytosol)
   Genes: k141_39_437

12. Hydrogen peroxide reductase (thioredoxin), EC 1.11.1.15, 1.11.1.16
   Hydrogen peroxide + Reduced thioredoxin -> 2 H2O + Oxidized thioredoxin  (cytosol)
   Genes: k141_37_152 or k141_37_36 or k141_39_121 or (k141_26_72 and k141_39_121) or (k141_37_152 and k141_37_36) or (k141_37_192 and k141_37_36) or (k141_37_36 and k141_39_121) or (k141_37_36 and k141_39_120 and k141_39_121)
   MetaNetX MNXR104815

13. Thiamine diphosphokinase
   ATP + Thiamin -> AMP + Thiamine diphosphate + H+  (cytosol)

14. Glycine-cleavage complex
   GcvH N6-(lipoyl)lysine + Glycine + H+ -> CO2 + S-Aminomethyldihydrolipoylprotein (gcvH)  (cytosol)
   Genes: k141_39_343 and k141_39_404

15. Glycine cleavage complex
   S-Aminomethyldihydrolipoylprotein (gcvH) + 5,6,7,8-Tetrahydrofolate -> Dihydrolipolprotein (gcvH) + 5,10-Methylenetetrahydrofolate + Ammonium  (cytosol)
   Genes: k141_39_404 and k141_4_208

16. Glycine-cleavage complex
   Dihydrolipolprotein (gcvH) + NAD+ <-> GcvH N6-(lipoyl)lysine + H+ + NADH  (cytosol)
   Genes: k141_37_171 and k141_39_404